One subsystem of 1122992.3 (emmamglass/bacterialvaginosis_interactions), a genome-scale metabolic model of Hoylesella timonensis 4401737 = DSM 22865 = JCM 15640: 4 reactions and 4 genes.
The model file names no subsystems; reactions are grouped by the subsystem or pathway that their identifiers have in BiGG, VMH, KEGG or MetaCyc, so a group may be only a fragment of its pathway.
Identifiers like rch:RUM_09930 are KEGG genes, often of other species, which seem to stand in for this genome's matching genes.

reaction | equation | compartment | EC | gene rule | PMID
ATP:propanoate adenyltransferase | Propionate + ATP => Propionyladenylate + PPi | cytosol | 6.2.1.1, 6.2.1.17 | rch:RUM_09930 or pdt:Prede_0152 | -
Propionyladenylate:Coa Propionyltransferase | CoA + Propionyladenylate <=> AMP + H+ + Propionyl-CoA | cytosol | 6.2.1.1, 6.2.1.17 | rch:RUM_09930 or pdt:Prede_0152 | -
PTAALT-RXN | Phosphate + Propionyl-CoA <=> Propionyl phosphate + CoA | cytosol | 2.3.1.-, 2.3.1.222, 2.3.1.8 | peo:AS203_00185 | -
ATP:propanoate phosphotransferase | ATP + Propionate <=> ADP + Propionyl phosphate | cytosol | 2.7.2.1, 2.7.2.15 | peo:AS203_00190 | -

Genes: peo:AS203_00185, rch:RUM_09930, pdt:Prede_0152, peo:AS203_00190

Subsystem: Propanoate metabolism